Teichoic acid biosynthesis - Dolichospermum sp. UKL201
KEGG pathway doz00552
Organism: Dolichospermum sp. UKL201 (Prokaryotes > Bacteria > Cyanobacteriota > Dolichospermum)
Derived from the reference map by orthology, which does not show that the pathway is active here.
Only part of this genome's gene assignments is listed here.
Class: Metabolism > Glycan biosynthesis and metabolism

Teichoic acids (TAs) are a class of cell surface glycopolymers found in the cell wall of Gram-positive bacteria. They are anionic polymers consisting of glycerol phosphate (GroP) or ribitol phosphate (RboP) repeat units linked by phosphodiester bonds. There are two types of teichoic acids: wall teichoic acid (WTA), which is attached to peptidoglycan by a disaccharide linkage unit, and lipoteichoic acid (LTA), which is attached to the plasma membrane by the Glc-DAG anchor. The repat units of both WTA and LTA may further be modified by glycosyl residues and/or D-alanine esters, generating structural variations.

Genes
HEP80_13940: LCP family protein [K01005; EC 2.7.8.-]
